One subsystem of KBase model GCF_000023785.1, a genome-scale metabolic model of Hirschia baltica ATCC 49814: 4 reactions and 4 genes.
The model file names no subsystems; reactions are grouped by the subsystem or pathway that their identifiers have in BiGG, VMH, KEGG or MetaCyc, so a group may be only a fragment of its pathway.

reaction | equation | compartment | EC | gene rule | PMID
GDP-L-fucose:NADP+ 4-oxidoreductase (3,5-epimerizing) | NADP + GDP-L-fucose <=> NADPH + H+ + GDP-4-dehydro-D-rhamnose | cytosol | 1.1.1.271 | HBAL_RS09005 | -
D-Mannose 6-phosphate 1,6-phosphomutase | D-mannose-6-phosphate <=> D-Mannose1-phosphate | cytosol | 5.4.2.8 | HBAL_RS12190 | -
GDP:D-mannose-1-phosphate guanylyltransferase | GDP + D-Mannose1-phosphate <=> Phosphate + GDP-mannose | cytosol | 2.7.7.22 | HBAL_RS13335 | -
GDP-mannose 4,6-hydro-lyase (GDP-4-dehydro-6-deoxy-D-mannose-forming) | GDP-mannose => H2O + GDP-4-dehydro-D-rhamnose | cytosol | 4.2.1.47 | HBAL_RS09010 | -

Genes: HBAL_RS09010, HBAL_RS13335, HBAL_RS09005, HBAL_RS12190

Subsystem: Fructose and mannose metabolism